Lysine biosynthesis in Geobacter uraniireducens (strain Rf4)
Subsystem of Path2Models BMID000000140962, a genome-scale metabolic model of Geobacter uraniireducens (strain Rf4). It holds 16 reactions and 24 genes.
The model assigns no subsystems; reactions are grouped by the KEGG pathway of their KEGG reaction, so a group may be only a fragment of its pathway. Arrows are two-way because the pipeline did not curate directions.

reaction | equation | compartment | EC | gene rule | PMID
ATP:L-aspartate 4-phosphotransferase | ATP + L-aspartate(1-) <-> 4-phosphonato-L-aspartic acid(2-) + ADP | intracellular | 2.7.2.4 | Gura_2318 or MetaCyc_GI6A_2355_MONOMER | -
L-Aspartate-4-semialdehyde:NADP+ oxidoreductase (phosphorylating) | H(+) + 4-phosphonato-L-aspartic acid(2-) + NADPH <-> L-aspartate 4-semialdehyde + NADP(+) + phosphate | intracellular | 1.2.1.11 | Gura_1046 or Gura_1047 or MetaCyc_GI6A_1055_MONOMER or MetaCyc_GI6A_1056_MONOMER | -
L-Homoserine:NAD+ oxidoreductase | H(+) + NADH(2-) + L-aspartate 4-semialdehyde <-> L-homoserine zwitterion + NAD(+) | intracellular | 1.1.1.3 | Gura_2178 | -
L-homoserine:NADP+ oxidoreductase | H(+) + L-aspartate 4-semialdehyde + NADPH <-> L-homoserine zwitterion + NADP(+) | intracellular | 1.1.1.3 | Gura_2178 or MetaCyc_GI6A_2208_MONOMER | -
2,3,4,5-Tetrahydrodipicolinate:NADP+ oxidoreductase | H(+) + NADPH + (S)-2,3-dihydrodipicolinate <-> (S)-2,3,4,5-tetrahydrodipicolinate(2-) + NADP(+) | intracellular | 1.3.1.26 | Gura_0235 | -
LL-2,6-diaminoheptanedioate:2-oxoglutarate aminotransferase | H(+) + H2O + (S)-2,3,4,5-tetrahydrodipicolinate(2-) + L-glutamate <-> 2-oxoglutarate + (2S,6S)-2,6-diaminopimelic acid dizwitterion | intracellular | 2.6.1.83 | Gura_0238 or MetaCyc_GI6A_240_MONOMER | -
LL-2,6-Diaminoheptanedioate 2-epimerase | (2S,6S)-2,6-diaminopimelic acid dizwitterion <-> meso-2,6-diaminopimelic acid dizwitterion | intracellular | 5.1.1.7 | Gura_3911 or MetaCyc_GI6A_3964_MONOMER | -
meso-2,6-diaminoheptanedioate carboxy-lyase (L-lysine-forming) | H(+) + meso-2,6-diaminopimelic acid dizwitterion <-> CO(2) + L-lysinium(1+) | intracellular | 4.1.1.20 | Gura_0233 or MetaCyc_GI6A_235_MONOMER | -
N6-(L-1,3-Dicarboxypropyl)-L-lysine:NAD+ oxidoreductase (L-lysine-forming) | H2O + L-saccharopine + NAD(+) <-> H(+) + NADH(2-) + 2-oxoglutarate + L-lysinium(1+) | intracellular | 1.5.1.7 | Gura_0981 | -
acetyl-CoA:2-oxoglutarate C-acetyltransferase (thioester-hydrolysing, carboxymethyl forming) | H2O + 2-oxoglutarate + acetyl-CoA(4-) <-> H(+) + (2R)-homocitrate + CoA | intracellular | 2.3.3.14, 4.1.3.21 | Gura_3368 | -
2-Hydroxybutane-1,2,4-tricarboxylate hydro-lyase | H2O + but-1-ene-1,2,4-tricarboxylate <-> (2R)-homocitrate | intracellular | 4.2.1.114, 4.2.1.36, 4.2.1.79 | Gura_1265 | -
2,3,4,5-Tetrahydrodipicolinate:NAD+ oxidoreductase | H(+) + NADH(2-) + (S)-2,3-dihydrodipicolinate <-> (S)-2,3,4,5-tetrahydrodipicolinate(2-) + NAD(+) | intracellular | 1.3.1.26 | Gura_0235 | -
R04336 | H(+) + H2O + (S)-2,3,4,5-tetrahydrodipicolinate(2-) <-> (S)-2-amino-6-oxopimelate | intracellular | 3.5.99.- | - | -
UDP-N-acetylmuramoyl-L-alanyl-D-glutamate:(L)-meso-2,6-diaminoheptanedioate gamma-ligase (ADP-forming) | H(+) + UDP-N-acetylmuramoyl-L-alanyl-D-gamma-glutamyl-meso-2,6-diaminoheptanedioate(4-) + ADP + phosphate <-> ATP + meso-2,6-diaminopimelic acid dizwitterion + UDP-N-acetylmuramoyl-L-alanyl-D-glutamate(4-) | intracellular | 6.3.2.13 | Gura_3979 or MetaCyc_GI6A_4032_MONOMER | -
L-aspartate-4-semialdehyde hydro-lyase [adding pyruvate and cyclizing; (2S,4S)-4-hydroxy-2,3,4,5-tetrahydrodipicolinate-forming] | pyruvate + L-aspartate 4-semialdehyde <-> H(+) + H2O + (4S)-4-hydroxy-2,3,4,5-tetrahydro-(2S)-dipicolinate | intracellular | 4.3.3.-, 4.3.3.7 | Gura_0234 or MetaCyc_GI6A_236_MONOMER | -
UDP-N-acetylmuramoyl-L-alanyl-D-glutamyl-meso-2,6-diaminoheptanedioate:D-alanyl-D-alanine ligase(ADP-forming) | H(+) + UDP-N-acetylmuramoyl-L-alanyl-D-glutamyl-6-carboxy-L-lysyl-D-alanyl-D-alanine + ADP + phosphate <-> UDP-N-acetylmuramoyl-L-alanyl-D-gamma-glutamyl-meso-2,6-diaminoheptanedioate(4-) + ATP + D-alanyl-D-alanine | intracellular | 6.3.2.10, 6.3.2.15 | Gura_3978 or MetaCyc_GI6A_4031_MONOMER | -